Reactions with no subsystem in Pseudomonas aeruginosa (part 3 of 3)
Subsystem of Pseudomonas_aeruginosa_BLD18_SEED_model (liaochen1988/Source_code_for_Pseudomonas_Metabolomics_Paper), a genome-scale metabolic model of Pseudomonas aeruginosa. It holds 424 reactions and 319 genes.

274. 4-methyl-3-hydroxy-hexanoyl-ACP hydro-lyase (rxn05361_c0), EC 4.2.1.0
   4-methyl-3-hydroxy-hexanoyl-ACP -> 4-methyl-trans-hex-2-enoyl-ACP + H2O  (cytosol_0)
   Genes: unknown gene

275. 4-methyl-trans-hex-2-enoyl-ACP:NAD+ oxidoreductase (A-specific) (rxn05433_c0), EC 1.3.1.0
   NADH + H+ + 4-methyl-trans-hex-2-enoyl-ACP -> NAD + 4-methyl-hexanoyl-ACP  (cytosol_0)
   Genes: fig|287.6643.peg.3829

276. citrate hydroxymutase (rxn00973_c0), EC 4.2.1.3
   Citrate <-> Isocitrate  (cytosol_0)
   Genes: unknown gene and fig|287.6643.peg.3945 and (fig|287.6643.peg.3945 or fig|287.6643.peg.4184) and unknown gene and fig|287.6643.peg.4184

277. (S,S)-Butane-2,3-diol:NAD+ oxidoreductase (rxn02632_c0)
   NAD + (S,S)-2,3-Butanediol <-> NADH + H+ + (S)-Acetoin  (cytosol_0)
   Genes: fig|287.6643.peg.876

278. carbamate hydro-lyase (rxn05063_c0), EC 4.2.1.104
   H2O + Cyanate -> Carbamate  (cytosol_0)
   Genes: fig|287.6643.peg.3565

279. DNA replication (rxn13783_c0)
   -> DNA replication  (cytosol_0)
   Genes: unknown gene and fig|287.6643.peg.4 and unknown gene and fig|287.6643.peg.1945 and fig|287.6643.peg.1 and fig|287.6643.peg.788 and fig|287.6643.peg.4220 and unknown genes and fig|287.6643.peg.2 and fig|287.6643.peg.4215 and fig|287.6643.peg.5981 and unknown genes and fig|287.6643.peg.6491 and (fig|287.6643.peg.1447 or fig|287.6643.peg.3873) and fig|287.6643.peg.1048 and fig|287.6643.peg.1913 and unknown gene and fig|287.6643.peg.2144 and fig|287.6643.peg.2197 and unknown gene and fig|287.6643.peg.1912

280. ATP:guanidinoethyyl-methyl-phosphate phosphotransferase (rxn03046_c0), EC 2.7.3.7
   ATP + Guanidinoethyl methyl phosphate <-> ADP + H+ + N'-Phosphoguanidinoethyl methyl phosphate  (cytosol_0)
   Genes: fig|287.6643.peg.6251

281. Sulfate adenyltransferase (rxn09240_c0)
   H2O + ATP + GTP + Sulfate <-> Phosphate + PPi + GDP + H+ + APS  (cytosol_0)
   Genes: fig|287.6643.peg.5324 and fig|287.6643.peg.5323

282. AMP sulfite thioredoxin disulfide oxidoreductaseadenosine 5 phosphosulfate forming (rxn05256_c0), EC 1.8.4.10
   APS + trdrd -> AMP + H+ + Sulfite + trdox  (cytosol_0)
   Genes: unknown gene and fig|287.6643.peg.3980

283. O-Succinylbenzoyl-CoA 1,4-dihydroxy-2-naphthoate-lyase (rxn02898_c0), EC 4.1.3.36
   Succinylbenzoyl-CoA -> CoA + 1-4-Dihydroxy-2-naphthoate  (cytosol_0)
   Genes: fig|287.6643.peg.3610

284. N-Acyl-D-glucosamine 6-phosphate 2-epimerase (rxn06240_c0), EC 5.1.3.9
   N-Acyl-D-mannosamine 6-phosphate <-> N-Acyl-D-glucosamine 6-phosphate  (cytosol_0)
   Genes: fig|287.6643.peg.4567

285. Deoxylimonate A-ring-lactonohydrolase (rxn06488_c0), EC 3.1.1.46
   H2O + Deoxylimonate <-> H+ + Deoxylimononic acid D-ring-lactone  (cytosol_0)
   Genes: fig|287.6643.peg.367 or fig|287.6643.peg.1802

286. Methylenediurea aminohydrolase (rxn03506_c0), EC 3.5.3.21
   H2O + Methylenediurea <-> NH3 + N-(Carboxyaminomethyl)urea  (cytosol_0)
   Genes: fig|287.6643.peg.4234

287. N-(Carboxyaminomethyl)urea aminohydrolase (rxn03507_c0), EC 3.5.3.21
   2 H+ + N-(Carboxyaminomethyl)urea <-> CO2 + N-(Aminomethyl)urea  (cytosol_0)
   Genes: fig|287.6643.peg.4234

288. succinate dehyrdogenase (rxn10126_c0)
   FADH2 + Ubiquinone-8 -> FAD + H+ + Ubiquinol-8  (cytosol_0)
   Genes: (fig|287.6643.peg.4159 and fig|287.6643.peg.4158) or fig|287.6643.peg.4161 or fig|287.6643.peg.4160

289. rxn03463 (rxn03463_c0), EC 2.4.99.8
   CMP-N-acetylneuraminate + GT1a <-> CMP + H+ + GQ1  (cytosol_0)
   Genes: fig|287.6643.peg.993

290. ATP:nucleoside-phosphate phosphotransferase (rxn05814_c0), EC 2.7.4.4
   ATP + Nucleoside phosphate <-> ADP + NDP  (cytosol_0)
   Genes: fig|287.6643.peg.6379

291. L-Serine hydro-lyase (adding homocysteine) (rxn00953_c0), EC 4.2.1.22
   L-Serine + Homocysteine <-> H2O + Cystathionine  (cytosol_0)
   Genes: fig|287.6643.peg.463 or fig|287.6643.peg.463

292. Formate:dihydrofolate ligase (ADP-forming) (rxn01604_c0), EC 6.3.4.17
   ATP + Formate + Dihydrofolate <-> ADP + Phosphate + 10-Formyldihydrofolate  (cytosol_0)
   Genes: fig|287.6643.peg.4794

293. O3 acetyl L serine thiosulfate 2 amino 2 carboxyethyltransferase reducing L cysteine forming (rxn05733_c0), EC 2.5.1.47, 2.5.1.49
   H2S2O3 + O-Acetyl-L-serine + trdrd -> Acetate + H+ + Sulfite + L-Cysteine + trdox  (cytosol_0)
   Genes: fig|287.6643.peg.3513 or fig|287.6643.peg.2636

294. NADH:4-nitroquinoline-N-oxide oxidoreductase (rxn02951_c0), EC 1.7.1.9
   2 NADH + 2 H+ + 4-Nitroquinoline 1-oxide <-> H2O + 2 NAD + 4-Hydroxyaminoquinoline N-oxide  (cytosol_0)
   Genes: fig|287.6643.peg.1706

295. NADPH:4-nitroquinoline-N-oxide oxidoreductase (rxn02952_c0), EC 1.7.1.9
   2 NADPH + 2 H+ + 4-Nitroquinoline 1-oxide <-> H2O + 2 NADP + 4-Hydroxyaminoquinoline N-oxide  (cytosol_0)
   Genes: fig|287.6643.peg.1706

296. 1-(4-Hydroxyphenyl)-2-(methylamino)ethanol hydro-lyase (rxn02412_c0), EC 4.2.1.88
   1-(4-Hydroxyphenyl)-2-(methylamino)ethanol <-> Methanamine + 4-Hydroxyphenylacetaldehyde  (cytosol_0)
   Genes: fig|287.6643.peg.1619

297. N-Methylhexanamide amidohydrolase (rxn02584_c0), EC 3.5.1.39
   H2O + N-Methylhexanamide <-> Methanamine + Hexanoate  (cytosol_0)
   Genes: fig|287.6643.peg.1470 or fig|287.6643.peg.3470

298. rxn03185 (rxn03185_c0), EC 2.4.99.8
   CMP-N-acetylneuraminate + GD1a <-> CMP + H+ + GT1b  (cytosol_0)
   Genes: fig|287.6643.peg.993

299. rxn02687 (rxn02687_c0), EC 1.1.1.379, 1.2.1.-
   NAD + (R)-Mandelate <-> NADH + H+ + Benzoylformate  (cytosol_0)
   Genes: fig|287.6643.peg.1989

300. reduced riboflavin NAD oxidoreductase (rxn08521_c0), EC 1.5.1.30, 1.5.1.41
   NADH + 2 H+ + Riboflavin <-> NAD + Reduced riboflavin  (cytosol_0)
   Genes: fig|287.6643.peg.3935

301. NAD kinase (dTTP) (rxn10060_c0), EC 2.7.1.23
   NAD + TTP <-> NADP + H+ + dTDP  (cytosol_0)
   Genes: fig|287.6643.peg.2018

302. methionyl aminopeptidase (rxn12638_c0)
   H2O + gly-pro-L -> Glycine + L-Proline  (cytosol_0)
   Genes: (fig|287.6643.peg.1430 or fig|287.6643.peg.2570 or fig|287.6643.peg.1776) or fig|287.6643.peg.1223 or fig|287.6643.peg.2023

303. FACOAL150(anteiso) (rxn05248_c0), EC 6.2.1.3
   ATP + CoA + fa4 -> PPi + AMP + fa4coa  (cytosol_0)
   Genes: fig|287.6643.peg.4125 or fig|287.6643.peg.1804 or fig|287.6643.peg.1191 or fig|287.6643.peg.1805

304. lactate oxidation (rxn08792_c0), EC 1.1.2.3
   L-Lactate + Ubiquinone-8 -> Pyruvate + Ubiquinol-8  (cytosol_0)
   Genes: fig|287.6643.peg.5686 or fig|287.6643.peg.3167

305. Biuret amidohydrolase (rxn03848_c0), EC 3.5.1.84
   H2O + H+ + Biuret <-> CO2 + NH3 + Urea  (cytosol_0)
   Genes: fig|287.6643.peg.19 or fig|287.6643.peg.4639

306. uracil 5 carboxylate carboxy lyase uracil forming (rxn00716_c0), EC 4.1.1.66
   H+ + Uracil 5-carboxylate <-> CO2 + Uracil  (cytosol_0)
   Genes: fig|287.6643.peg.5821

307. D ribose aldose ketose isomerase (rxn00798_c0), EC 5.3.1.20
   D-Ribose <-> D-Ribulose  (cytosol_0)
   Genes: fig|287.6643.peg.1993

308. 14-methyl-trans-pentadec-2-enoyl-ACP:NAD+ oxidoreductase (A-specific) (rxn05450_c0), EC 1.3.1.0
   NADH + H+ + 14-methyl-trans-pentadec-2-enoyl-ACP -> NAD + 14-methyl-pentadecanoyl-ACP  (cytosol_0)
   Genes: fig|287.6643.peg.3829

309. Undecaprenyl-diphospho-N-acetylmuramoyl-(N-acetylglucosamine)- (rxn03406_c0), EC 6.3.1.2
   ATP + NH3 + Undecaprenyl-diphospho-N-acetylmuramoyl-(N-acetylglucosamine)-L-alanyl-D-glutamyl-L-lysyl-D-alanyl-D-alanine -> ADP + Phosphate + H+ + Undecaprenyl-diphospho-N-acetylmuramoyl-(N-acetylglucosamine)-L-alanyl-D-glutaminyl-L-lysyl-D-alanyl-D-alanine  (cytosol_0)
   Genes: fig|287.6643.peg.6067

310. 10-methyl-trans-undec-2-enoyl-ACP:NAD+ oxidoreductase (A-specific) (rxn05448_c0), EC 1.3.1.0
   NADH + H+ + 10-methyl-trans-undec-2-enoyl-ACP -> NAD + 10-methyl-undecanoyl-ACP  (cytosol_0)
   Genes: fig|287.6643.peg.3829

311. 6-methyl-trans-hept-2-enoyl-ACP:NAD+ oxidoreductase (A-specific) (rxn05446_c0), EC 1.3.1.0
   NADH + H+ + 6-methyl-trans-hept-2-enoyl-ACP -> NAD + 6-methyl-heptanoyl-ACP  (cytosol_0)
   Genes: fig|287.6643.peg.3829

312. guanylate kinase (GMP:dATP) (rxn09562_c0)
   H+ + dATP + GMP <-> GDP + dADP  (cytosol_0)
   Genes: fig|287.6643.peg.6379

313. rxn03282 (rxn03282_c0), EC 1.1.1.1
   NAD + 5beta-Cholestane-3alpha,7alpha,26-triol <-> NADH + H+ + 3alpha,7alpha-Dihydroxy-5beta-cholestan-26-al  (cytosol_0)
   Genes: fig|287.6643.peg.3630 or fig|287.6643.peg.6193 or fig|287.6643.peg.3281 or fig|287.6643.peg.3494 or fig|287.6643.peg.6472 or fig|287.6643.peg.4613

314. acyl-CoA dehydrogenase (octanoyl-CoA) (rxn10011_c0)
   NADH + H+ + (2E)-Octenoyl-CoA -> NAD + Octanoyl-CoA  (cytosol_0)
   Genes: fig|287.6643.peg.3223 or fig|287.6643.peg.2983

315. RNA transcription (rxn13784_c0)
   -> RNA transcription  (cytosol_0)
   Genes: fig|287.6643.peg.5012 and unknown gene and fig|287.6643.peg.750 and unknown gene and fig|287.6643.peg.6623 and fig|287.6643.peg.650 and unknown gene and fig|287.6643.peg.1640 and unknown genes and fig|287.6643.peg.782 and fig|287.6643.peg.751 and fig|287.6643.peg.5660

316. rxn02260 (rxn02260_c0), EC 3.1.2.4, 6.2.1.-
   ADP + Phosphate + 3-Hydroxypropanoyl-CoA <-> ATP + CoA + H+ + Hydracrylic acid  (cytosol_0)
   Genes: fig|287.6643.peg.5039

317. (5Z,8Z,11Z,14Z,17Z)-eicosapentaenoate delta8,11-delta7,9-isomerase (rxn04363_c0), EC 5.3.3.13
   Eicosapentaenoic acid <-> (5Z,7E,9E,14Z,17Z)-Eicosapentaenoate  (cytosol_0)
   Genes: fig|287.6643.peg.3723 or fig|287.6643.peg.805

318. Ferrocytochrome-c:oxygen oxidoreductase (rxn00058_c0), EC 1.7.2.1, 1.9.3.1
   O2 + 4 H+ + 4 Cytochrome c2+ <-> 2 H2O + 4 Cytochrome c3+  (cytosol_0)
   Genes: fig|287.6643.peg.118 or fig|287.6643.peg.119 or fig|287.6643.peg.121

319. aldehyde dehydrogenase (aminoacetaldehyde, NAD) (rxn05735_c0)
   H2O + NAD + Aminoacetaldehyde -> NADH + Glycine + 2 H+  (cytosol_0)
   Genes: fig|287.6643.peg.1592 or fig|287.6643.peg.243 or fig|287.6643.peg.428 or fig|287.6643.peg.3637 or fig|287.6643.peg.6354 or fig|287.6643.peg.1016 or fig|287.6643.peg.832 or fig|287.6643.peg.3488

320. aminopeptidase (rxn12643_c0), EC 3.4.13.18
   H2O + Ala-Leu -> L-Alanine + L-Leucine  (cytosol_0)
   Genes: (fig|287.6643.peg.1430 or fig|287.6643.peg.2570 or fig|287.6643.peg.1776) or fig|287.6643.peg.1223 or fig|287.6643.peg.2023

321. Styrene-oxide isomerase (rxn01904_c0), EC 5.3.99.7
   Styrene oxide <-> alpha-Tolualdehyde  (cytosol_0)
   Genes: fig|287.6643.peg.2257

322. 3',5'-Cyclic-nucleotide 5'-nucleotidohydrolase (rxn02334_c0), EC 3.1.4.17
   H2O + 3',5'-Cyclic nucleotide <-> Nucleoside 5'-phosphate  (cytosol_0)
   Genes: fig|287.6643.peg.5892

323. Feruloyl-CoA:quinate O-(hydroxycinnamoyl)transferase (rxn01572_c0), EC 2.3.1.99
   Quinate + Feruloyl-CoA <-> CoA + O-Feruloylquinate  (cytosol_0)
   Genes: fig|287.6643.peg.4855

324. Secondary_alcohol:NAD+ oxidoreductase (rxn05872_c0), EC 1.1.1.1
   NAD + Secondary alcohol <-> NADH + H+ + Ketone  (cytosol_0)
   Genes: fig|287.6643.peg.3630 or fig|287.6643.peg.3281 or fig|287.6643.peg.6193 or fig|287.6643.peg.6472 or fig|287.6643.peg.3494 or fig|287.6643.peg.4613

325. acyl-CoA dehydrogenase (tetradecanoyl-CoA) (rxn10014_c0)
   NADH + H+ + (2E)-Tetradecenoyl-CoA -> NAD + Myristoyl-CoA  (cytosol_0)
   Genes: fig|287.6643.peg.3223 or fig|287.6643.peg.2983

326. FACOAL170(anteiso) (rxn05251_c0), EC 6.2.1.3
   ATP + CoA + fa12 -> PPi + AMP + fa12coa  (cytosol_0)
   Genes: fig|287.6643.peg.1805 or fig|287.6643.peg.4125 or fig|287.6643.peg.1191 or fig|287.6643.peg.1804

327. Protein biosynthesis (rxn13782_c0)
   -> Protein biosynthesis  (cytosol_0)
   Genes: fig|287.6643.peg.763 and fig|287.6643.peg.6359 and fig|287.6643.peg.653 and fig|287.6643.peg.773 and fig|287.6643.peg.769 and fig|287.6643.peg.3936 and fig|287.6643.peg.6358 and fig|287.6643.peg.5447 and fig|287.6643.peg.4807 and unknown gene and (fig|287.6643.peg.2738 or fig|287.6643.peg.309) and fig|287.6643.peg.771 and fig|287.6643.peg.5313 and fig|287.6643.peg.5856 and fig|287.6643.peg.761 and fig|287.6643.peg.5365 and unknown gene and fig|287.6643.peg.766 and fig|287.6643.peg.5656 and fig|287.6643.peg.756 and (fig|287.6643.peg.739 or fig|287.6643.peg.891) and fig|287.6643.peg.5367 and fig|287.6643.peg.759 and fig|287.6643.peg.748 and fig|287.6643.peg.774 and fig|287.6643.peg.781 and unknown gene and fig|287.6643.peg.768 and unknown gene and fig|287.6643.peg.783 and fig|287.6643.peg.1972 and fig|287.6643.peg.1431 and fig|287.6643.peg.5857 and fig|287.6643.peg.767 and fig|287.6643.peg.1449 and fig|287.6643.peg.5854 and fig|287.6643.peg.757 and fig|287.6643.peg.18 and fig|287.6643.peg.1220 and fig|287.6643.peg.1256 and fig|287.6643.peg.2581 and fig|287.6643.peg.1387 and fig|287.6643.peg.760 and (fig|287.6643.peg.1487 or fig|287.6643.peg.5980) and fig|287.6643.peg.762 and fig|287.6643.peg.2583 and fig|287.6643.peg.8 and fig|287.6643.peg.752 and fig|287.6643.peg.2578 and fig|287.6643.peg.2187 and fig|287.6643.peg.747 and fig|287.6643.peg.5314 and fig|287.6643.peg.5454 and fig|287.6643.peg.758 and (fig|287.6643.peg.1488 or fig|287.6643.peg.778) and fig|287.6643.peg.780 and fig|287.6643.peg.5450 and fig|287.6643.peg.4873 and fig|287.6643.peg.775 and fig|287.6643.peg.9 and fig|287.6643.peg.779 and fig|287.6643.peg.772 and fig|287.6643.peg.5982 and fig|287.6643.peg.5366 and fig|287.6643.peg.753 and fig|287.6643.peg.765 and fig|287.6643.peg.2580 and fig|287.6643.peg.1342 and fig|287.6643.peg.1339 and fig|287.6643.peg.5455 and fig|287.6643.peg.764 and fig|287.6643.peg.5320 and fig|287.6643.peg.1050 and fig|287.6643.peg.1612 and fig|287.6643.peg.2582 and fig|287.6643.peg.776 and fig|287.6643.peg.770

328. ATP:anthranilate N-adenylyltransferase (rxn00721_c0), EC 2.7.7.55
   ATP + Anthranilate <-> PPi + H+ + N-Adenylylanthranilate  (cytosol_0)
   Genes: fig|287.6643.peg.1429

329. L valine carboxy lyase 2 methylpropanamine forming (rxn01046_c0), EC 4.1.1.14
   H+ + L-Valine <-> CO2 + Isobutylamine  (cytosol_0)
   Genes: fig|287.6643.peg.4405

330. Lysophospholipase L2 (2-acylglycerophosphoglycerol, n-C14:1) (rxn08847_c0), EC 3.1.1.5
   H2O + 2-Acyl-sn-glycero-3-phosphoglycerol tetradec-7-enoyl -> H+ + Glycerophosphoglycerol + tetradecenoate  (cytosol_0)
   Genes: fig|287.6643.peg.1802 or fig|287.6643.peg.367

331. acyl-CoA dehydrogenase (hexadecanoyl-CoA) (rxn05732_c0)
   NADH + H+ + (2E)-Hexadecenoyl-CoA -> NAD + Palmitoyl-CoA  (cytosol_0)
   Genes: fig|287.6643.peg.3223 or fig|287.6643.peg.2983

332. Adenosine 3 5 bisphosphate 3 phosphohydrolase (rxn00137_c0), EC 3.1.3.7
   H2O + Adenosine 3-5-bisphosphate -> Phosphate + AMP  (cytosol_0)
   Genes: fig|287.6643.peg.6179 or fig|287.6643.peg.6181

333. acyl-CoA dehydrogenase (decanoyl-CoA) (rxn10012_c0)
   NADH + H+ + (2E)-Decenoyl-CoA -> NAD + Decanoyl-CoA  (cytosol_0)
   Genes: fig|287.6643.peg.2983 or fig|287.6643.peg.3223

334. UDPglucosamine 4-epimerase (rxn02737_c0), EC 5.1.3.16
   UDP-glucosamine <-> UDP-galactosamine  (cytosol_0)
   Genes: fig|287.6643.peg.967 or fig|287.6643.peg.1963

335. L-lysine:oxygen 6-oxidoreductase (deaminating) (rxn07429_c0), EC 1.4.3.20
   H2O + O2 + L-Lysine <-> NH3 + H2O2 + 2-Aminoadipate 6-semialdehyde  (cytosol_0)
   Genes: fig|287.6643.peg.4488

336. 2-Oxoaldehyde:NAD+ 2-oxidoreductase (rxn05975_c0), EC 1.2.1.23
   H2O + NAD + 2-Oxoaldehyde <-> NADH + 2 H+ + 2-Oxo acid  (cytosol_0)
   Genes: fig|287.6643.peg.4503 or fig|287.6643.peg.3394

337. ATP:erythritol 4-phosphotransferase (rxn01754_c0), EC 2.7.1.27
   ATP + Phycite <-> ADP + D-Erythritol 4-phosphate  (cytosol_0)
   Genes: fig|287.6643.peg.1511 or fig|287.6643.peg.2130 or fig|287.6643.peg.1508

338. rxn04132 (rxn04132_c0)
   H2O + 5-Hydroxyisourate -> CO2 + H+ + (R)-Allantoin  (cytosol_0)
   Genes: unknown gene

339. ATP:viomycin O-phosphotransferase (rxn02576_c0), EC 2.7.1.103
   ATP + Viomycin <-> ADP + H+ + O-Phosphoviomycin  (cytosol_0)
   Genes: fig|287.6643.peg.1485

340. Se-Adenosylselenohomocysteine hydrolase (rxn03378_c0), EC 3.3.1.1
   H2O + Se-Adenosylselenohomocysteine <-> Adenosine + Selenohomocysteine  (cytosol_0)
   Genes: fig|287.6643.peg.1205 or fig|287.6643.peg.4063

341. L-Serine hydro-lyase (adding homocysteine) (rxn03380_c0), EC 4.2.1.22
   L-Serine + Selenohomocysteine <-> H2O + Selenocystathionine  (cytosol_0)
   Genes: fig|287.6643.peg.463

342. D mannose 6 phosphate aldose ketose isomerase (rxn00559_c0), EC 5.3.1.8
   D-mannose-6-phosphate <-> D-fructose-6-phosphate  (cytosol_0)
   Genes: fig|287.6643.peg.1586 or fig|287.6643.peg.3327 or fig|287.6643.peg.1543 or fig|287.6643.peg.3049 or fig|287.6643.peg.6500

343. ADP:D-fructose-6-phosphate 1-phosphotransferase (rxn04043_c0), EC 2.7.1.146
   ADP + D-fructose-6-phosphate <-> AMP + 2 H+ + D-fructose-1,6-bisphosphate  (cytosol_0)
   Genes: fig|287.6643.peg.3675

344. ATP:D-fructose 6-phosphotransferase (rxn00547_c0), EC 2.7.1.1, 2.7.1.4
   ATP + D-Fructose <-> ADP + H+ + D-fructose-6-phosphate  (cytosol_0)
   Genes: fig|287.6643.peg.3209

345. D glucose 6 phosphate aldose ketose isomerase (rxn00558_c0), EC 5.3.1.9
   D-glucose-6-phosphate <-> D-fructose-6-phosphate  (cytosol_0)
   Genes: fig|287.6643.peg.5646

346. Lysophospholipase L2 (2-acylglycerophosphoethanolamine, n-C14:1) (rxn08840_c0), EC 3.1.1.5
   H2O + 2-Acyl-sn-glycero-3-phosphoethanolamine tetradec-7-enoyl -> H+ + Glycerophosphoethanolamine + tetradecenoate  (cytosol_0)
   Genes: fig|287.6643.peg.367 or fig|287.6643.peg.1802

347. NAD+:peptide-diphthamide N-(ADP-D-ribosyl)transferase (rxn06577_c0), EC 2.4.2.36
   NAD + Diphthamide <-> H+ + Nicotinamide + EF-2 N-(ADP-D-ribosyl)diphthamide  (cytosol_0)
   Genes: fig|287.6643.peg.5408 or fig|287.6643.peg.2381

348. DNA-6-O-methylguanine:protein-L-cysteine S-methyltransferase (rxn06647_c0), EC 2.1.1.63
   Protein L-cysteine + DNA containing 6-O-methylguanine <-> Protein S-methyl-L-cysteine + DNA containing guanine  (cytosol_0)
   Genes: fig|287.6643.peg.2335

349. cyclic-imide amidohydrolase (decyclicizing) (rxn04032_c0), EC 3.5.2.16
   H2O + Maleimide <-> H+ + Maleamate  (cytosol_0)
   Genes: fig|287.6643.peg.507

350. ATP:protein-L-histidine N(pi)-phosphotransferase (rxn06197_c0), EC 2.7.13.1
   ATP + Protein histidine <-> ADP + H+ + Protein N-pros-phosphohistidine  (cytosol_0)
   Genes: fig|287.6643.peg.2368 or fig|287.6643.peg.4944

351. FACOAL140(ISO) (rxn05247_c0), EC 6.2.1.3
   ATP + CoA + fa1 -> PPi + AMP + fa1coa  (cytosol_0)
   Genes: fig|287.6643.peg.1805 or fig|287.6643.peg.4125 or fig|287.6643.peg.1804 or fig|287.6643.peg.1191

352. Dimethylallyl-diphosphate:aspulvinone-E dimethylallyltransferase (rxn02693_c0), EC 2.5.1.35
   2 DMAPP + Aspulvinone E <-> 2 PPi + 2 H+ + Aspulvinone H  (cytosol_0)
   Genes: fig|287.6643.peg.6402

353. rxn06750 (rxn06750_c0), EC 2.4.99.8
   CMP-N-acetylneuraminate + GM2 <-> CMP + H+ + GD2  (cytosol_0)
   Genes: fig|287.6643.peg.993

354. malonate carboxy lyase biotin independentbiotin dependent (rxn12206_c0), EC 4.1.1.88, 4.1.1.89
   H+ + Malonate -> CO2 + Acetate  (cytosol_0)
   Genes: unknown genes and fig|287.6643.peg.232 and fig|287.6643.peg.230 and unknown gene and fig|287.6643.peg.234 and fig|287.6643.peg.233

355. 3,4-dihydroxy-L-phenylalanine:oxygen oxidoreductase (deaminating) (rxn14282_c0), EC 1.13.12.15
   O2 + 2 L-Dopa <-> 2 NH3 + 2 3-(3,4-Dihydroxyphenyl)pyruvate  (cytosol_0)
   Genes: fig|287.6643.peg.819

356. 4-methyl-trans-pent-2-enoyl-ACP:NAD+ oxidoreductase (A-specific) (rxn05445_c0), EC 1.3.1.0
   NADH + H+ + 4-methyl-trans-pent-2-enoyl-ACP -> NAD + 4-methyl-pentanoyl-ACP  (cytosol_0)
   Genes: fig|287.6643.peg.3829

357. 12-methyl-trans-tridec-2-enoyl-ACP:NAD+ oxidoreductase (A-specific) (rxn05449_c0), EC 1.3.1.0
   NADH + H+ + 12-methyl-trans-tridec-2-enoyl-ACP -> NAD + 12-methyl-tridecanoyl-ACP  (cytosol_0)
   Genes: fig|287.6643.peg.3829

358. [Protein]-L-serine epimerase (rxn06870_c0), EC 5.1.1.16
   Protein serine <-> [Protein]-D-serine  (cytosol_0)
   Genes: fig|287.6643.peg.5561

359. FACOAL170(ISO) (rxn05252_c0), EC 6.2.1.3
   ATP + CoA + fa11 -> PPi + AMP + fa11coa  (cytosol_0)
   Genes: fig|287.6643.peg.4125 or fig|287.6643.peg.1191 or fig|287.6643.peg.1804 or fig|287.6643.peg.1805

360. cyclic 2,3-diphosphoglycerate synthase (rxn02362_c0), EC 4.6.1.-
   ATP + DPG <-> ADP + Phosphate + H+ + cDPG  (cytosol_0)
   Genes: fig|287.6643.peg.1460

361. CMP N acetylneuraminate alpha N acetylneuraminyl 2 3 beta D galactoside alpha 2 8 N acetylneuraminyltransferase (rxn06728_c0), EC 2.4.99.8
   CMP-N-acetylneuraminate + alpha-N-Acetylneuraminyl-2,3-beta-D-galactosyl-R <-> CMP + H+ + alpha-N-Acetylneuraminyl-2,8-alpha-N-acetylneuraminyl-2,3-beta-D- galactosyl-R  (cytosol_0)
   Genes: fig|287.6643.peg.993

362. Lysophospholipase L1 (2-acylglycerophosphoethanolamine, n-C18:0) (periplasm) (rxn08808_c0), EC 3.1.1.5
   H2O + H+ + L-2-Lysophosphatidylethanolamine -> Glycerophosphoethanolamine + ocdca  (cytosol_0)
   Genes: fig|287.6643.peg.367 or fig|287.6643.peg.1802

363. Acetyl-CoA:chloramphenicol O3-acetyltransferase (rxn02199_c0), EC 2.3.1.28
   Acetyl-CoA + Chloramphenicol <-> CoA + Chloramphenicol 3-acetate  (cytosol_0)
   Genes: fig|287.6643.peg.453

364. S-Methyl-3-phospho-1-thio-D-glycerate phosphohydrolase (rxn03002_c0), EC 3.1.3.14
   H2O + S-Methyl-3-phospho-1-thio-D-glycerate <-> Phosphate + H+ + S-Methyl-1-thio-D-glycerate  (cytosol_0)
   Genes: fig|287.6643.peg.75 or fig|287.6643.peg.682

365. Lysolecithin 2,3-acylmutase (rxn02391_c0), EC 5.4.1.1
   3-Lysolecithin <-> 2-Lysolecithin  (cytosol_0)
   Genes: fig|287.6643.peg.5664

366. FACOAL150(ISO) (rxn05249_c0), EC 6.2.1.3
   ATP + CoA + fa3 -> PPi + AMP + fa3coa  (cytosol_0)
   Genes: fig|287.6643.peg.1805 or fig|287.6643.peg.4125 or fig|287.6643.peg.1804 or fig|287.6643.peg.1191

367. Dihydrolipoamide:NAD+ oxidoreductase (rxn01241_c0), EC 1.8.1.4
   NAD + Dihydrolipoamide <-> NADH + H+ + Lipoamide  (cytosol_0)
   Genes: fig|287.6643.peg.3308 or fig|287.6643.peg.5747 or fig|287.6643.peg.4155

368. 2 oxoglutarate dihydrolipoyllysine residue succinyltransferase lipoyllysine 2 oxidoreductase decarboxylating acceptor succinylating (rxn01243_c0), EC 1.2.4.2
   2-Oxoglutarate + H+ + Lipoamide <-> CO2 + S-Succinyldihydrolipoamide  (cytosol_0)
   Genes: fig|287.6643.peg.6338

369. UDPgalactose D galactosyl 1 4 beta D glucosyl R beta 1 3 galactosyltransferase (rxn06690_c0), EC 2.4.1.179
   UDP-galactose + D-Galactosyl-1,4-beta-D-glucosyl-R <-> UDP + D-Galactosyl-1,3-beta-D-galactosyl-1,4-beta-D-glucosyl-R  (cytosol_0)
   Genes: fig|287.6643.peg.1444

370. Lysophospholipase L2 (2-acylglycerophosphotidate, n-C14:1) (rxn08819_c0), EC 3.1.1.5
   H2O + 2-tetradec-7-enoyl-sn-glycerol 3-phosphate -> 2 H+ + Glycerol-3-phosphate + tetradecenoate  (cytosol_0)
   Genes: fig|287.6643.peg.1802 or fig|287.6643.peg.367

371. 8-methyl-trans-non-2-enoyl-ACP:NAD+ oxidoreductase (A-specific) (rxn05447_c0), EC 1.3.1.0
   NADH + H+ + 8-methyl-trans-non-2-enoyl-ACP -> NAD + 8-methyl-nonanoyl-ACP  (cytosol_0)
   Genes: fig|287.6643.peg.3829

372. Undecaprenyl-diphospho-N-acetylmuramoyl-(N-acetylglucosamine)- (rxn03409_c0), EC 6.3.1.2
   ATP + NH3 + Undecaprenyl-diphospho-N-acetylmuramoyl--N-acetylglucosamine-L-ala-D-glu-meso-2-6-diaminopimeloyl-D-ala-D-ala -> ADP + Phosphate + H+ + Undecaprenyl-diphospho-N-acetylmuramoyl-(N-acetylglucosamine)-L-alanyl-D-glutaminyl-meso-2,6-diaminopimeloyl-D-alanyl-D-alanine  (cytosol_0)
   Genes: fig|287.6643.peg.6067

373. acyl-CoA dehydrogenase (dodecanoyl-CoA) (rxn10013_c0)
   NADH + H+ + (2E)-Dodecenoyl-CoA -> NAD + Lauroyl-CoA  (cytosol_0)
   Genes: fig|287.6643.peg.3223 or fig|287.6643.peg.2983

374. adenylate kinase (Inorganic triphosphate) (rxn10052_c0)
   AMP + Triphosphate <-> ADP + PPi  (cytosol_0)
   Genes: fig|287.6643.peg.1401

375. rxn04133 (rxn04133_c0)
   H2O + 5-Hydroxyisourate -> CO2 + H+ + Allantoin  (cytosol_0)
   Genes: unknown gene

376. Nitrogen:(NAD) oxidoreductase (N2O-forming) (rxn11937_c0), EC 1.7.99.6
   NADH + H+ + Nitrous oxide -> H2O + NAD + N2  (cytosol_0)
   Genes: fig|287.6643.peg.1706

377. Acetamide amidohydrolase (rxn00231_c0), EC 3.5.1.4
   H2O + Acetamide -> NH3 + Acetate  (cytosol_0)
   Genes: fig|287.6643.peg.1732 or fig|287.6643.peg.1490 or fig|287.6643.peg.1261

378. hydrogen peroxide reductase (thioredoxin) (rxn09296_c0), EC 1.11.1.-
   H2O2 + trdrd -> 2 H2O + trdox  (cytosol_0)
   Genes: fig|287.6643.peg.3062 or fig|287.6643.peg.4920 or fig|287.6643.peg.6249

379. protein dithiol NADP oxidoreductase (rxn06526_c0), EC 1.8.1.8
   NADP + Protein dithiol <-> NADPH + H+ + Protein disulfide  (cytosol_0)
   Genes: fig|287.6643.peg.3061 or fig|287.6643.peg.5764

380. Ferredoxin:NADP+ oxidoreductase (rxn05937_c0), EC 1.18.1.2
   NADP + H+ + Reducedferredoxin <-> NADPH + Oxidizedferredoxin  (cytosol_0)
   Genes: fig|287.6643.peg.5508 or fig|287.6643.peg.1701

381. trans-Octodec-2-enoyl-ACP:NAD+ oxidoreductase (A-specific) (rxn05464_c0), EC 1.3.1.0
   NADH + H+ + trans-Octodec-2-enoyl-ACP -> NAD + Octodecanoyl-ACP  (cytosol_0)
   Genes: fig|287.6643.peg.3829

382. 10 Hydroxystearate 10 hydro lyase (rxn02023_c0), EC 4.2.1.53
   (R)-10-Hydroxystearate <-> H2O + Oleate  (cytosol_0)
   Genes: fig|287.6643.peg.2272

383. rxn06759 (rxn06759_c0), EC 2.4.99.8
   CMP-N-acetylneuraminate + GM1 <-> CMP + H+ + GD1b  (cytosol_0)
   Genes: fig|287.6643.peg.993

384. 3-Hydroxy-2-methylpropanoyl-CoA hydrolase (rxn02406_c0), EC 3.1.2.4
   H2O + 3-Hydroxyisobutyryl-CoA <-> CoA + 2 H+ + 3-Hydroxyisobutyrate  (cytosol_0)
   Genes: fig|287.6643.peg.5039

385. 3-Hydroxy-2-methylpropanoate:NAD+ oxidoreductase (rxn01480_c0), EC 1.1.1.31
   NAD + 3-Hydroxyisobutyrate <-> NADH + H+ + 3-Oxo-2-methylpropanoate  (cytosol_0)
   Genes: (fig|287.6643.peg.1524 or fig|287.6643.peg.5040) or (fig|287.6643.peg.2141 or fig|287.6643.peg.6195 or fig|287.6643.peg.2981 or fig|287.6643.peg.4000 or fig|287.6643.peg.4114) or (fig|287.6643.peg.1524 or fig|287.6643.peg.5040)

386. 2-Methyl-3-oxopropanoate:NAD+ oxidoreductase (CoA-propanoylating) (rxn00671_c0), EC 1.2.1.27
   NAD + CoA + 3-Oxo-2-methylpropanoate <-> NADH + CO2 + Propionyl-CoA  (cytosol_0)
   Genes: fig|287.6643.peg.1523 or fig|287.6643.peg.5036

387. 2 dehydropantoate formaldehyde lyase 3 methyl 2 oxobutanoate forming (rxn00905_c0), EC 2.1.2.11, 4.1.2.12
   2-Dehydropantoate <-> Formaldehyde + 3-Methyl-2-oxobutanoate  (cytosol_0)
   Genes: fig|287.6643.peg.5773

388. formaldehyde:NAD+ oxidoreductase (mycothiol-formylating) (rxn03618_c0), EC 1.2.1.-, 1.2.1.66
   NAD + Formaldehyde + Mycothiol <-> NADH + H+ + S-Formylmycothiol  (cytosol_0)
   Genes: fig|287.6643.peg.1989

389. Amylomaltase (maltohexaose) (rxn08129_c0), EC 2.4.1.25
   Maltose + Maltohexaose <-> D-Glucose + Maltoheptaose  (cytosol_0)
   Genes: fig|287.6643.peg.3445

390. D glucose aldose ketose isomerase (rxn00223_c0), EC 5.3.1.5
   D-Glucose <-> D-Fructose  (cytosol_0)
   Genes: fig|287.6643.peg.5646

391. 4-(phosphonooxy)threonine:NAD oxidoreductase (rxn11663_c0), EC 1.1.1.262
   NAD + 4-(Phosphonooxy)-threonine <-> NADH + CO2 + 3-Amino-2-oxopropyl phosphate  (cytosol_0)
   Genes: fig|287.6643.peg.3399 or fig|287.6643.peg.667

392. rxn11584 (rxn11584_c0), EC 3.1.8.1
   H2O + Aryl dialkyl phosphate <-> H+ + Phenol + Dialkyl phosphate  (cytosol_0)
   Genes: fig|287.6643.peg.4443

393. menaquinone biosynthesis protein related (rxn04675_c0), EC 2.5.1.64, 4.1.1.71, 4.1.3.-
   H+ + 2-Oxoglutarate + Isochorismate -> SHCHC + Pyruvate + CO2  (cytosol_0)
   Genes: unknown gene

394. 2C methyl D erythritol 2 4 cyclodiphosphate dehydratase (rxn05293_c0)
   NADH + 2-C-methyl-D-erythritol2-4-cyclodiphosphate + H+ -> NAD + H2O + 1-Hydroxy-2-methyl-2-butenyl 4-diphosphate  (cytosol_0)
   Genes: unknown gene

395. 2-octaprenyl-6-methoxyphenol hydroxylase (rxn12224_c0)
   O2 + 2-Octaprenyl-6-methoxyphenol -> H2O + 2-Octaprenyl-6-methoxy-1,4-benzoquinone  (cytosol_0)
   Genes: unknown gene

396. 4-amino-5-hydroxymethyl-2-methylpyrimidine synthetase (rxn09997_c0)
   H2O + AIR -> 0.5 O2 + Glycolaldehyde + Toxopyrimidine + H+ + Phosphate  (cytosol_0)
   Genes: unknown gene

397. S-Adenosyl-L-methionine hydrolase (rxn00125_c0), EC 3.3.1.2
   L-Homoserine + H+ + 5-Methylthioadenosine -> H2O + S-Adenosyl-L-methionine  (cytosol_0)
   Genes: unknown gene

398. Biotin synthase (rxn08180_c0), EC 2.8.1.6
   S-Adenosyl-L-methionine + S + Dethiobiotin -> L-Methionine + H+ + BIOT + 5'-Deoxyadenosine  (cytosol_0)
   Genes: fig|287.6643.peg.570

399. Biotin:apo-[propionyl-CoA:carbon-dioxide ligase (ADP-forming)] (rxn06734_c0), EC 6.3.4.10
   ATP + BIOT + Apo-[propionyl-CoA-carboxylase (ATP-hydrolysing)] <-> PPi + AMP + H+ + Holo-[propionyl-CoA-carboxylase (ATP-hydrolysing)]  (cytosol_0)
   Genes: fig|287.6643.peg.3440 or fig|287.6643.peg.564

400. Methyltransferase (rxn11944_c0), EC 2.1.1.-
   S-Adenosyl-L-methionine + Tetrahydropteroyltri-L-glutamate -> S-Adenosyl-homocysteine + H+ + 5-Methyltetrahydropteroyltri-L-glutamate  (cytosol_0)
   Genes: fig|287.6643.peg.3697

401. LPS heptose kinase I (LPS core synthesis) (rxn08708_c0)
   ATP + heptosyl-heptosyl-kdo2-lipidA -> ADP + phospho-heptosyl-heptosyl-kdo2-lipidA + 4 H+  (cytosol_0)
   Genes: unknown gene

402. heptosyltransferase III (LPS core synthesis) (rxn08712_c0)
   ADP-L-glycero-D-manno-heptose + phospho-heptosyl-heptosyl-kdo2-lipidA -> ADP + heptosyl-phospho-heptosyl-heptosyl-kdo2-lipidA  (cytosol_0)
   Genes: unknown gene

403. LPS heptose kinase II (LPS core synthesis) (rxn08709_c0)
   heptosyl-phospho-heptosyl-heptosyl-kdo2-lipidA + ATP -> H+ + ADP + phospho-heptosyl-phospho-heptosyl-heptosyl-kdo2-lipidA  (cytosol_0)
   Genes: unknown gene

404. 3-deoxy-D-manno-octulosonic acid transferase III (LPS core biosynthesis) (rxn08954_c0)
   CMP-KDO + phospho-heptosyl-phospho-heptosyl-heptosyl-kdo2-lipidA -> kdo-phospho-heptosyl-phospho-heptosyl-heptosyl-kdo2-lipidA + H+ + CMP  (cytosol_0)
   Genes: unknown gene

405. rhamnosyltransferase I (LPS core biosynthesis) (rxn09225_c0)
   4 H+ + kdo-phospho-heptosyl-phospho-heptosyl-heptosyl-kdo2-lipidA + dTDP-rhamnose -> inner core oligosaccharide lipid A + dTDP  (cytosol_0)
   Genes: unknown gene

406. glucosyltransferase I (LPS core synthesis) (rxn08618_c0)
   UDP-glucose + inner core oligosaccharide lipid A <-> UDP + 4 H+ + glucosyl-inner core oligosaccharide lipid A  (cytosol_0)
   Genes: fig|287.6643.peg.5938

407. galactosyltransferase I (LPS core synthesis) (rxn08583_c0)
   glucosyl-inner core oligosaccharide lipid A + UDP-glucose -> UDP + galactosyl-glucosyl-inner core oligosaccharide lipid A  (cytosol_0)
   Genes: unknown gene

408. glucosyltransferase II (LPS core synthesis) (rxn08619_c0)
   galactosyl-glucosyl-inner core oligosaccharide lipid A + UDP-glucose -> UDP + glucosyl-galactosyl-glucosyl-inner core oligosaccharide lipid A  (cytosol_0)
   Genes: unknown gene

409. glucosyltransferase III (LPS core synthesis) (rxn08620_c0)
   glucosyl-galactosyl-glucosyl-inner core oligosaccharide lipid A + UDP-glucose -> glucosyl-glucosyl-galactosyl-glucosyl-inner core oligosaccharide lipid A + UDP  (cytosol_0)
   Genes: unknown gene

410. heptosyltransferase IV (LPS core synthesis) (rxn08713_c0)
   ADP-L-glycero-D-manno-heptose + glucosyl-glucosyl-galactosyl-glucosyl-inner core oligosaccharide lipid A -> ADP + core oligosaccharide lipid A  (cytosol_0)
   Genes: unknown gene

411. trans-hexaprenyltranstransferase (rxn03891_c0), EC 2.5.1.-, 2.5.1.30
   all-trans-Hexaprenyl diphosphate + Isopentenyldiphosphate -> H+ + all-trans-Heptaprenyl diphosphate + PPi  (cytosol_0)
   Genes: unknown gene

412. rxn12008 (rxn12008_c0), EC 2.5.1.-
   Isopentenyldiphosphate + all-trans-Heptaprenyl diphosphate -> H+ + PPi + Farnesylfarnesylgeraniol  (cytosol_0)
   Genes: unknown gene

413. 2-octaprenylphenol hydroxylase (rxn12225_c0)
   2 2-Octaprenylphenol + O2 -> 2 2-Octaprenyl-6-hydroxyphenol  (cytosol_0)
   Genes: unknown gene

414. L-aminoadipate-semialdehyde dehydrogenase (NADPH) (rxn09638_c0), EC 1.2.1.95
   ATP + NADPH + L-2-Aminoadipate -> AMP + NADP + PPi + 2-Aminoadipate 6-semialdehyde  (cytosol_0)
   Genes: unknown gene

415. NCAIR synthetase and NCAIR mutase (rxn05229_c0)
   AIR + ATP + H2CO3 -> H+ + 5'-Phosphoribosyl-4-carboxy-5-aminoimidazole + Phosphate + ADP  (cytosol_0)
   Genes: unknown gene

416. Malonyl-CoA:anthranilate N-malonyltransferase (rxn00730_c0), EC 2.3.1.113
   Malonyl-CoA + Anthranilate <-> CoA + N-Malonylanthranilate  (cytosol_0)
   Genes: fig|287.6643.peg.1421

417. Branched chain acyl CoA dehydrogenase (rxn02270_c0), EC 1.3.99.12
   FADH2 + Tiglyl-CoA -> FAD + H+ + 2-Methylbutyryl-CoA  (cytosol_0)
   Genes: fig|287.6643.peg.5037

418. (S)-2-methylbutanoyl-CoA:oxygen 2,3-oxidoreductase (rxn02268_c0), EC 1.3.99.2
   O2 + 2 2-Methylbutyryl-CoA -> 2 H2O + 2 Tiglyl-CoA  (cytosol_0)
   Genes: fig|287.6643.peg.3223 or fig|287.6643.peg.2983

419. biotin-carboxyl-carrier-protein:carbon-dioxide ligase (ADP-forming) (rxn06672_c0), EC 6.3.4.14
   ATP + H2CO3 + Holo-[carboxylase] <-> ADP + Phosphate + H+ + Carboxybiotin-carboxyl-carrier protein  (cytosol_0)
   Genes: fig|287.6643.peg.5767 and fig|287.6643.peg.5766 and fig|287.6643.peg.740 and unknown gene

420. Acetyl-CoA:carbon-dioxide ligase (ADP-forming) (rxn06673_c0), EC 6.4.1.2
   Acetyl-CoA + Carboxybiotin-carboxyl-carrier protein -> Malonyl-CoA + Holo-[carboxylase]  (cytosol_0)
   Genes: fig|287.6643.peg.1994 and fig|287.6643.peg.1448

421. Malonyl-CoA:3,4-dichloroaniline N-malonyltransferase (rxn02843_c0), EC 2.3.1.114
   Malonyl-CoA + 3,4-Dichloroaniline <-> CoA + N-(3,4-Dichlorophenyl)-malonamate  (cytosol_0)
   Genes: fig|287.6643.peg.5745

422. b-ketoacyl synthetase (n-C18:1) (rxn10030_c0)
   15 NADPH + 22 H+ + 8 Malonyl-CoA + Acetyl-CoA -> 7 H2O + 9 CoA + 15 NADP + 8 CO2 + octadecenoate  (cytosol_0)
   Genes: unknown gene

423. glycogen synthase (ADPGlc) (rxn08615_c0), EC 2.4.1.21
   ADPglucose + glycogen(n-1) <-> ADP + Glycogen  (cytosol_0)
   Genes: fig|287.6643.peg.3443

424. 1 4 alpha glucan branching enzyme (rxn05740_c0)
   Phosphate + Glycogen <-> Glucose-1-phosphate + glycogen(n-1)  (cytosol_0)
   Genes: fig|287.6643.peg.3466